Pyruvate metabolism in Clostridioides difficile 630
Subsystem of Clostridium difficile 630 (csbl/Jenior_CdifficileGENRE_2021), a genome-scale metabolic model of Clostridioides difficile 630. It holds 9 reactions and 13 genes.
The model file names no subsystems; reactions are grouped by the subsystem or pathway that their identifiers have in BiGG, VMH, KEGG or MetaCyc, so a group may be only a fragment of its pathway.

1. (R)-Lactate:ferricytochrome-c 2-oxidoreductase, EC 1.1.2.4
   2 Cytochrome c3+ + D-Lactate <=> Pyruvate + 2 H+ + 2 Cytochrome c2+  (cytosol)
   Genes: 272563_._8_._peg_._414

2. ATP:pyruvate,water phosphotransferase, EC 2.7.9.2
   H2O + ATP + Pyruvate => Phosphate + AMP + Phosphoenolpyruvate + 3 H+  (cytosol)
   Genes: 272563_._8_._peg_._610

3. (R)-Lactate:NAD+ oxidoreductase, EC 1.1.1.28
   NAD + D-Lactate <=> NADH + Pyruvate + H+  (cytosol)
   Genes: 272563_._8_._peg_._414 or 272563_._8_._peg_._414

4. (S)-Lactate:ferricytochrome-c 2-oxidoreductase, EC 1.1.2.3
   2 Cytochrome c3+ + L-Lactate <=> Pyruvate + 2 H+ + 2 Cytochrome c2+  (cytosol)
   Genes: 272563_._8_._peg_._2278

5. ATP:pyruvate,phosphate phosphotransferase, EC 2.7.9.1
   ATP + Phosphate + Pyruvate => PPi + AMP + Phosphoenolpyruvate + 2 H+  (cytosol)
   Genes: 272563_._8_._peg_._2528

6. Acetyl-CoA:formate C-acetyltransferase, EC 2.3.1.54
   Acetyl-CoA + Formate <=> CoA + Pyruvate  (cytosol)
   Genes: (272563_._8_._peg_._1175 or 272563_._8_._peg_._3435 or 272563_._8_._peg_._796) or (272563_._8_._peg_._1176 or 272563_._8_._peg_._3436 or 272563_._8_._peg_._795)

7. (S)-Malate:NADP+ oxidoreductase(oxaloacetate-decarboxylating), EC 1.1.1.40
   NADP + L-Malate => NADPH + CO2 + Pyruvate  (cytosol)
   Genes: 272563_._8_._peg_._1056

8. (S)-lactate acetaldehyde-lyase (formate-forming), EC 4.1.2.36
   L-Lactate <=> Formate + Acetaldehyde  (cytosol)
   Genes: 272563_._8_._peg_._1574

9. (R)-S-Lactoylglutathione methylglyoxal-lyase (isomerizing), EC 4.4.1.5
   (R)-S-Lactoylglutathione <=> GSH + 2-Oxopropanal  (cytosol)
   Genes: 272563_._8_._peg_._1191

Genes: 272563_._8_._peg_._414, 272563_._8_._peg_._610, 272563_._8_._peg_._2278, 272563_._8_._peg_._2528, 272563_._8_._peg_._1056, 272563_._8_._peg_._1574, 272563_._8_._peg_._1175, 272563_._8_._peg_._3435, 272563_._8_._peg_._796, 272563_._8_._peg_._1176, 272563_._8_._peg_._3436, 272563_._8_._peg_._795, 272563_._8_._peg_._1191